A KEGG organism pathway
Organism: Gallionella capsiferriformans (Prokaryotes > Bacteria > Betaproteobacteria > Gallionella)
The steps and any description are KEGG's general ones. This genome's genes are matched to them by orthology.

Reaction sequence 1 (genes listed for only part of it)
1) CO2 + D-Ribulose 1,5-bisphosphate <=> 3-Phospho-D-glycerate. D-Ribulose 1,5-bisphosphate + CO2 + H2O <=> 2 3-Phospho-D-glycerate (R00024, EC 4.1.1.39). Catalysed by ribulose-bisphosphate carboxylase large chain: Galf_0034.
2) 3-Phospho-D-glycerate <=> 3-Phospho-D-glyceroyl phosphate. ATP + 3-Phospho-D-glycerate <=> ADP + 3-Phospho-D-glyceroyl phosphate (R01512, EC 2.7.2.3). Catalysed by phosphoglycerate kinase: Galf_0030.
3) 3-Phospho-D-glyceroyl phosphate <=> D-Glyceraldehyde 3-phosphate. D-Glyceraldehyde 3-phosphate + Orthophosphate + NAD+ <=> 3-Phospho-D-glyceroyl phosphate + NADH + H+ (R01061, EC 1.2.1.12). Catalysed by glyceraldehyde 3-phosphate dehydrogenase (phosphorylating): Galf_0029.
4) D-Glyceraldehyde 3-phosphate <=> Glycerone phosphate (R01015, EC 5.3.1.1). Catalysed by triosephosphate isomerase (TIM): Galf_2146.
5) D-Glyceraldehyde 3-phosphate + Glycerone phosphate <=> D-Fructose 1,6-bisphosphate. D-Fructose 1,6-bisphosphate <=> Glycerone phosphate + D-Glyceraldehyde 3-phosphate (R01068, EC 4.1.2.13). Catalysed by fructose-bisphosphate aldolase, class II: Galf_0032; fructose-bisphosphate aldolase, class I: Galf_1709.
6) D-Fructose 1,6-bisphosphate <=> D-Fructose 6-phosphate. D-Fructose 1,6-bisphosphate + H2O <=> D-Fructose 6-phosphate + Orthophosphate (R00762, EC 3.1.3.11). Catalysed by fructose-1,6-bisphosphatase I: Galf_0037.
7) D-Fructose 6-phosphate + D-Glyceraldehyde 3-phosphate <=> D-Erythrose 4-phosphate + D-Xylulose 5-phosphate (R01067, EC 2.2.1.1). Catalysed by transketolase: Galf_0028, Galf_1086, Galf_1087.
8) D-Erythrose 4-phosphate + Glycerone phosphate <=> Sedoheptulose 1,7-bisphosphate. Sedoheptulose 1,7-bisphosphate <=> Glycerone phosphate + D-Erythrose 4-phosphate (R01829, EC 4.1.2.13). Catalysed by fructose-bisphosphate aldolase, class II: Galf_0032; fructose-bisphosphate aldolase, class I: Galf_1709.
9) From the product of step 7: D-Erythrose 4-phosphate + D-Fructose 6-phosphate <=> Sedoheptulose 7-phosphate + D-Glyceraldehyde 3-phosphate. Sedoheptulose 7-phosphate + D-Glyceraldehyde 3-phosphate <=> D-Erythrose 4-phosphate + D-Fructose 6-phosphate (R08575, EC 2.2.1.2). Catalysed by transaldolase: Galf_1911.
10) From the product of step 8: Sedoheptulose 1,7-bisphosphate <=> Sedoheptulose 7-phosphate. Reaction R01845. No gene is listed for this step.
11) Sedoheptulose 7-phosphate + D-Glyceraldehyde 3-phosphate <=> D-Ribose 5-phosphate + D-Xylulose 5-phosphate (R01641, EC 2.2.1.1). Catalysed by transketolase: Galf_0028, Galf_1086, Galf_1087.
12) D-Ribose 5-phosphate <=> D-Ribulose 5-phosphate (R01056, EC 5.3.1.6). Catalysed by ribose 5-phosphate isomerase A: Galf_2504.
13) From the product of step 11: D-Xylulose 5-phosphate <=> D-Ribulose 5-phosphate. D-Ribulose 5-phosphate <=> D-Xylulose 5-phosphate (R01529, EC 5.1.3.1). Catalysed by ribulose-phosphate 3-epimerase: Galf_2701.
14) D-Ribulose 5-phosphate <=> D-Ribulose 1,5-bisphosphate. ATP + D-Ribulose 5-phosphate <=> ADP + D-Ribulose 1,5-bisphosphate (R01523, EC 2.7.1.19). Catalysed by phosphoribulokinase: Galf_2873.

Reaction sequence 2
1) beta-D-Glucose 6-phosphate <=> D-Glucono-1,5-lactone 6-phosphate. beta-D-Glucose 6-phosphate + NADP+ <=> D-Glucono-1,5-lactone 6-phosphate + NADPH + H+ (R02736, EC 1.1.1.363, 1.1.1.49). Catalysed by glucose-6-phosphate 1-dehydrogenase: Galf_1908. Alternatively: beta-D-Glucose 6-phosphate + NAD+ <=> D-Glucono-1,5-lactone 6-phosphate + NADH + H+ (R10907, EC 1.1.1.363). Catalysed by glucose-6-phosphate 1-dehydrogenase: Galf_1908.
2) D-Glucono-1,5-lactone 6-phosphate <=> 6-Phospho-D-gluconate. D-Glucono-1,5-lactone 6-phosphate + H2O <=> 6-Phospho-D-gluconate (R02035, EC 3.1.1.31). Catalysed by 6-phosphogluconolactonase: Galf_1906.
3) 6-Phospho-D-gluconate <=> D-Ribulose 5-phosphate. 6-Phospho-D-gluconate + NADP+ <=> D-Ribulose 5-phosphate + CO2 + NADPH + H+ (R01528, EC 1.1.1.44). Catalysed by 6-phosphogluconate dehydrogenase: Galf_1905. Alternatively: 6-Phospho-D-gluconate + NAD+ <=> D-Ribulose 5-phosphate + CO2 + NADH + H+ (R10221, EC 1.1.1.343). Catalysed by 6-phosphogluconate dehydrogenase: Galf_1905.
4) D-Ribulose 5-phosphate <=> D-Xylulose 5-phosphate. Reaction R01529 (Galf_2701), as in step 13 of reaction sequence 1.
5) From the product of step 3: D-Ribulose 5-phosphate <=> D-Ribose 5-phosphate. Reaction R01056 (Galf_2504), as in step 12 of reaction sequence 1.
6) D-Ribose 5-phosphate + D-Xylulose 5-phosphate <=> Sedoheptulose 7-phosphate + D-Glyceraldehyde 3-phosphate. Reaction R01641 (Galf_0028, Galf_1086, Galf_1087), as in step 11 of reaction sequence 1.
7) Sedoheptulose 7-phosphate + D-Glyceraldehyde 3-phosphate <=> D-Erythrose 4-phosphate + D-Fructose 6-phosphate. Reaction R08575 (Galf_1911), as in step 9 of reaction sequence 1.
8) D-Erythrose 4-phosphate + D-Xylulose 5-phosphate <=> D-Fructose 6-phosphate + D-Glyceraldehyde 3-phosphate. Reaction R01067 (Galf_0028, Galf_1086, Galf_1087), as in step 7 of reaction sequence 1.
9) D-Fructose 6-phosphate <=> alpha-D-Glucose 6-phosphate. alpha-D-Glucose 6-phosphate <=> D-Fructose 6-phosphate (R13199, EC 5.3.1.9). Catalysed by glucose-6-phosphate isomerase: Galf_1368.
10) alpha-D-Glucose 6-phosphate <=> beta-D-Glucose 6-phosphate (R02739, EC 5.1.3.15, 5.3.1.9). Catalysed by glucose-6-phosphate 1-epimerase: Galf_0297; glucose-6-phosphate isomerase: Galf_1368.

Reaction sequence 3
1) Oxaloacetate + Propanoyl-CoA <=> 2-Methylcitrate. 2-Methylcitrate + CoA <=> Propanoyl-CoA + Oxaloacetate + H2O (R00931, EC 2.3.3.5). Catalysed by 2-methylcitrate synthase: Galf_0094.
2) 2-Methylcitrate <=> 2-Methyl-trans-aconitate. 2-Methylcitrate <=> 2-Methyl-trans-aconitate + H2O (R11263, EC 4.2.1.117). Catalysed by 2-methylcitrate dehydratase (2-methyl-trans-aconitate forming): Galf_0095.
3) 2-Methyl-trans-aconitate <=> (Z)-But-2-ene-1,2,3-tricarboxylate (R11264, EC 5.3.3.-). Catalysed by 2-methylaconitate isomerase: Galf_0096.
4) (Z)-But-2-ene-1,2,3-tricarboxylate <=> (2S,3R)-3-Hydroxybutane-1,2,3-tricarboxylate. (2S,3R)-3-Hydroxybutane-1,2,3-tricarboxylate <=> (Z)-But-2-ene-1,2,3-tricarboxylate + H2O (R04425, EC 4.2.1.99). Catalysed by aconitate hydratase A / 2-methylisocitrate dehydratase: Galf_1209.
5) (2S,3R)-3-Hydroxybutane-1,2,3-tricarboxylate <=> Succinate. (2S,3R)-3-Hydroxybutane-1,2,3-tricarboxylate <=> Pyruvate + Succinate (R00409, EC 4.1.3.30). Catalysed by methylisocitrate lyase: Galf_0093.
6) Succinate <=> Fumarate. Quinone + Succinate <=> Hydroquinone + Fumarate (R02164, EC 1.3.5.1). Catalysed by succinate dehydrogenase flavoprotein subunit: Galf_1333; succinate dehydrogenase iron-sulfur subunit: Galf_1334; succinate dehydrogenase cytochrome b subunit: Galf_1331; succinate dehydrogenase membrane anchor subunit: Galf_1332.
7) Fumarate <=> (S)-Malate. (S)-Malate <=> Fumarate + H2O (R01082, EC 4.2.1.2). Catalysed by fumarate hydratase, class I: Galf_1175; fumarate hydratase, class II: Galf_2059.
8) (S)-Malate <=> Oxaloacetate. (S)-Malate + NAD+ <=> Oxaloacetate + NADH + H+ (R00342, EC 1.1.1.37). Catalysed by malate dehydrogenase: Galf_1330. Alternatively: (S)-Malate + Quinone <=> Oxaloacetate + Hydroquinone (R00361, EC 1.1.5.4). Catalysed by malate dehydrogenase (quinone): Galf_0098.

Reaction sequence 4 (genes listed for only part of it)
1) Acetyl-CoA <=> Pyruvate. 2 Reduced ferredoxin + Acetyl-CoA + CO2 + 2 H+ <=> 2 Oxidized ferredoxin + Pyruvate + CoA (R01196, EC 1.2.7.1). Catalysed by pyruvate ferredoxin oxidoreductase alpha subunit: Galf_0061; pyruvate ferredoxin oxidoreductase beta subunit: Galf_0060; pyruvate ferredoxin oxidoreductase gamma subunit: Galf_0062.
2) Pyruvate <=> Phosphoenolpyruvate. ATP + Pyruvate + H2O <=> AMP + Phosphoenolpyruvate + Orthophosphate (R00199, EC 2.7.9.2). Catalysed by pyruvate, water dikinase: Galf_2563.
3) Phosphoenolpyruvate <=> Oxaloacetate. Orthophosphate + Oxaloacetate <=> H2O + Phosphoenolpyruvate + CO2 (R00345, EC 4.1.1.31). Catalysed by phosphoenolpyruvate carboxylase: Galf_2512.
4) Oxaloacetate <=> (S)-Malate. Reaction R00342 (Galf_1330), as in step 8 of reaction sequence 3.
5) (S)-Malate <=> Fumarate. Reaction R01082 (Galf_1175, Galf_2059), as in step 7 of reaction sequence 3.
6) Fumarate <=> Succinate. Reaction R02164 (Galf_1333, Galf_1334, Galf_1331, Galf_1332), as in step 6 of reaction sequence 3.
7) Succinate <=> Succinyl-CoA. ATP + Succinate + CoA <=> ADP + Orthophosphate + Succinyl-CoA (R00405, EC 6.2.1.5). Catalysed by succinyl-CoA synthetase alpha subunit: Galf_2559; succinyl-CoA synthetase beta subunit: Galf_2560.
8) Succinyl-CoA <=> 2-Oxoglutarate. Reaction R01197. No gene is listed for this step.
9) 2-Oxoglutarate <=> Isocitrate. Isocitrate + NADP+ <=> 2-Oxoglutarate + CO2 + NADPH + H+ (R00267, EC 1.1.1.42). Catalysed by isocitrate dehydrogenase: Galf_2246.
10) Isocitrate <=> cis-Aconitate. Isocitrate <=> cis-Aconitate + H2O (R01900, EC 4.2.1.3). Catalysed by aconitate hydratase A / 2-methylisocitrate dehydratase: Galf_1209.
11) cis-Aconitate <=> Citrate. Citrate <=> cis-Aconitate + H2O (R01325, EC 4.2.1.3). Catalysed by aconitate hydratase A / 2-methylisocitrate dehydratase: Galf_1209.
12) Citrate <=> (3S)-Citryl-CoA. Reaction R01322. No gene is listed for this step.
13) (3S)-Citryl-CoA <=> Oxaloacetate + Acetyl-CoA. Reaction R00354. No gene is listed for this step.

Reaction sequence 5
1) Sulfate <=> Adenylyl sulfate. ATP + Sulfate <=> Diphosphate + Adenylyl sulfate (R00529, EC 2.7.7.4). Catalysed by sulfate adenylyltransferase subunit 1: Galf_1977; sulfate adenylyltransferase subunit 2: Galf_1978.
2) Adenylyl sulfate <=> 3'-Phosphoadenylyl sulfate. ATP + Adenylyl sulfate <=> ADP + 3'-Phosphoadenylyl sulfate (R00509, EC 2.7.1.25). Catalysed by adenylylsulfate kinase: Galf_1168.
3) 3'-Phosphoadenylyl sulfate <=> Sulfite. Thioredoxin + 3'-Phosphoadenylyl sulfate <=> Thioredoxin disulfide + Sulfite + Adenosine 3',5'-bisphosphate (R02021, EC 1.8.4.8). Catalysed by phosphoadenosine phosphosulfate reductase: Galf_1979.
4) Sulfite <=> Hydrogen sulfide. Hydrogen sulfide + 3 NADP+ + 3 H2O <=> Sulfite + 3 NADPH + 3 H+ (R00858, EC 1.8.1.2). Catalysed by sulfite reductase (NADPH) hemoprotein beta-component: Galf_1981.

Further reactions
* Acetyl-CoA <=> Malonyl-CoA. ATP + Acetyl-CoA + HCO3- <=> ADP + Orthophosphate + Malonyl-CoA (R00742, EC 6.4.1.2). Catalysed by acetyl-CoA carboxylase, biotin carboxylase subunit: Galf_2882; acetyl-CoA carboxylase carboxyl transferase subunit alpha: Galf_1401; acetyl-CoA carboxylase carboxyl transferase subunit beta: Galf_0501; acetyl-CoA carboxylase biotin carboxyl carrier protein: Galf_2880.
* Propenoyl-CoA <=> Propanoyl-CoA. Propanoyl-CoA + NADP+ <=> Propenoyl-CoA + NADPH + H+ (R00919, EC 1.3.1.-). Catalysed by acrylyl-CoA reductase (NADPH): Galf_1339.
* L-erythro-3-Methylmalyl-CoA <=> 2-Methylfumaryl-CoA. L-erythro-3-Methylmalyl-CoA <=> 2-Methylfumaryl-CoA + H2O (R05076, EC 4.2.1.148). Catalysed by 2-methylfumaryl-CoA hydratase: Galf_0005.
* (S)-3-Hydroxybutanoyl-CoA <=> Acetoacetyl-CoA. (S)-3-Hydroxybutanoyl-CoA + NAD+ <=> Acetoacetyl-CoA + NADH + H+ (R01975, EC 1.1.1.35). Catalysed by 3-hydroxyacyl-CoA dehydrogenase: Galf_1860.
* Acetoacetyl-CoA <=> Acetyl-CoA. 2 Acetyl-CoA <=> CoA + Acetoacetyl-CoA (R00238, EC 2.3.1.16). Catalysed by acetyl-CoA acyltransferase: Galf_1859.
* 2-Hydroxymuconate <=> gamma-Oxalocrotonate (R03966, EC 5.3.2.6). Catalysed by 4-oxalocrotonate tautomerase: Galf_0128, Galf_2414.
* 2-Hydroxy-5-methyl-cis,cis-muconate <=> 2-Oxo-5-methyl-cis-muconate (R05389, EC 5.3.2.6). Catalysed by 4-oxalocrotonate tautomerase: Galf_0128, Galf_2414.
* Oxaloacetate + Acetyl-CoA <=> Citrate. Citrate + CoA <=> Acetyl-CoA + H2O + Oxaloacetate (R00351, EC 2.3.3.1, 2.3.3.5). Catalysed by citrate synthase: Galf_1336; 2-methylcitrate synthase: Galf_0094.
* Isocitrate <=> Oxalosuccinate. Isocitrate + NADP+ <=> Oxalosuccinate + NADPH + H+ (R01899, EC 1.1.1.42). Catalysed by isocitrate dehydrogenase: Galf_2246.
* Oxalosuccinate <=> 2-Oxoglutarate. Oxalosuccinate <=> 2-Oxoglutarate + CO2 (R00268, EC 1.1.1.42). Catalysed by isocitrate dehydrogenase: Galf_2246.
* 2-Oxoglutarate <=> L-Glutamate. L-Glutamate + NADP+ + H2O <=> 2-Oxoglutarate + Ammonia + NADPH + H+ (R00248, EC 1.4.1.13). Catalysed by glutamate synthase (NADPH) large chain: Galf_0174; glutamate synthase (NADPH) small chain: Galf_0175.
* Glycine <=> L-Serine. 5,10-Methylenetetrahydrofolate + Glycine + H2O <=> Tetrahydrofolate + L-Serine (R00945, EC 2.1.2.1). Catalysed by glycine hydroxymethyltransferase: Galf_0904, Galf_2348.
* 2-Phospho-D-glycerate <=> Phosphoenolpyruvate. 2-Phospho-D-glycerate <=> Phosphoenolpyruvate + H2O (R00658, EC 4.2.1.11). Catalysed by enolase 1/2/3: Galf_2205.
* 3-Oxoadipyl-CoA <=> Succinyl-CoA. Succinyl-CoA + Acetyl-CoA <=> CoA + 3-Oxoadipyl-CoA (R00829, EC 2.3.1.16). Catalysed by acetyl-CoA acyltransferase: Galf_1859.
* Acetate <=> Acetyl phosphate. ATP + Acetate <=> ADP + Acetyl phosphate (R00315, EC 2.7.2.1). Catalysed by acetate kinase: Galf_1758.
* Acetate <=> Acetyl-CoA. ATP + Acetate + CoA <=> AMP + Diphosphate + Acetyl-CoA (R00235, EC 6.2.1.1). Catalysed by acetyl-CoA synthetase: Galf_0009, Galf_2208.
* 10-Formyltetrahydrofolate <=> 5,10-Methenyltetrahydrofolate. 5,10-Methenyltetrahydrofolate + H2O <=> 10-Formyltetrahydrofolate + H+ (R01655, EC 3.5.4.9). Catalysed by methylenetetrahydrofolate dehydrogenase (NADP+) / methenyltetrahydrofolate cyclohydrolase: Galf_1236.
* 5,10-Methenyltetrahydrofolate <=> 5,10-Methylenetetrahydrofolate. 5,10-Methylenetetrahydrofolate + NADP+ <=> 5,10-Methenyltetrahydrofolate + NADPH (R01220, EC 1.5.1.5). Catalysed by methylenetetrahydrofolate dehydrogenase (NADP+) / methenyltetrahydrofolate cyclohydrolase: Galf_1236.
* 5,10-Methylenetetrahydrofolate <=> 5-Methyltetrahydrofolate. 5-Methyltetrahydrofolate + NAD+ <=> 5,10-Methylenetetrahydrofolate + NADH + H+ (R07168, EC 1.5.1.54). Catalysed by methylenetetrahydrofolate reductase (NADH): Galf_2647.
* (2R)-3-Sulfolactate <=> 3-Sulfopyruvate. (2R)-3-Sulfolactate + NAD+ <=> 3-Sulfopyruvate + NADH + H+ (R07136, EC 1.1.1.37). Catalysed by malate dehydrogenase: Galf_1330.
* L-Aspartate <=> 4-Phospho-L-aspartate. ATP + L-Aspartate <=> ADP + 4-Phospho-L-aspartate (R00480, EC 2.7.2.4). Catalysed by aspartate kinase: Galf_1650.
* 4-Phospho-L-aspartate <=> L-Aspartate 4-semialdehyde. L-Aspartate 4-semialdehyde + Orthophosphate + NADP+ <=> 4-Phospho-L-aspartate + NADPH + H+ (R02291, EC 1.2.1.11). Catalysed by aspartate-semialdehyde dehydrogenase: Galf_0494.
* D-Fructose 6-phosphate <=> D-Fructose 1,6-bisphosphate. ATP + D-Fructose 6-phosphate <=> ADP + D-Fructose 1,6-bisphosphate (R00756, EC 2.7.1.11). Catalysed by ATP-dependent phosphofructokinase / diphosphate-dependent phosphofructokinase: Galf_1238, Galf_1572.
* (S)-Malate <=> Pyruvate + CO2. (S)-Malate + NADP+ <=> Pyruvate + CO2 + NADPH + H+ (R00216, EC 1.1.1.40). Catalysed by malate dehydrogenase (oxaloacetate-decarboxylating)(NADP+): Galf_2598.
* Nitric oxide <=> Nitrous oxide. 2 Nitric oxide + 2 Ferrocytochrome c + 2 H+ <=> Nitrous oxide + 2 Ferricytochrome c + H2O (R00294, EC 1.7.2.5). Catalysed by nitric oxide reductase subunit C: Galf_0768, Galf_2473; nitric oxide reductase subunit B: Galf_0769, Galf_2472.
* Pyruvate <=> Phosphoenolpyruvate. ATP + Pyruvate <=> ADP + Phosphoenolpyruvate (R00200, EC 2.7.1.40). Catalysed by pyruvate kinase: Galf_0031.
* Pyruvate <=> Acetyl-CoA. Pyruvate + CoA + NAD+ <=> Acetyl-CoA + CO2 + NADH + H+ (R00209, EC 1.2.1.104). Catalysed by pyruvate dehydrogenase E1 component: Galf_2670; dihydrolipoyl dehydrogenase: Galf_0424; pyruvate dehydrogenase E2 component (dihydrolipoyllysine-residue acetyltransferase): Galf_2671.
* Pyruvate <=> Acetyl-CoA. Acetyl-CoA + Formate <=> CoA + Pyruvate (R00212, EC 2.3.1.54). Catalysed by formate C-acetyltransferase: Galf_0602.
* L-Glutamate <=> L-Glutamine. 2 L-Glutamate + NADP+ <=> L-Glutamine + 2-Oxoglutarate + NADPH + H+ (R00114, EC 1.4.1.13). Catalysed by glutamate synthase (NADPH) large chain: Galf_0174; glutamate synthase (NADPH) small chain: Galf_0175.
* 2-Oxoglutarate <=> Succinyl-CoA. 2-Oxoglutarate + CoA + NAD+ <=> Succinyl-CoA + CO2 + NADH + H+ (R08549, EC 1.2.1.105). Catalysed by 2-oxoglutarate dehydrogenase E1 component: Galf_1337; dihydrolipoyl dehydrogenase: Galf_0424; 2-oxoglutarate dehydrogenase E2 component (dihydrolipoamide succinyltransferase): Galf_1338.
* L-Glutamate <=> L-Glutamyl-tRNA(Glu). tRNA(Glu) + L-Glutamate + ATP <=> L-Glutamyl-tRNA(Glu) + Diphosphate + AMP (R05578, EC 6.1.1.17). Catalysed by glutamyl-tRNA synthetase: Galf_1614.
* L-Glutamyl-tRNA(Glu) <=> (S)-4-Amino-5-oxopentanoate. L-Glutamyl-tRNA(Glu) + NADPH + H+ <=> (S)-4-Amino-5-oxopentanoate + tRNA(Glu) + NADP+ (R04109, EC 1.2.1.70). Catalysed by glutamyl-tRNA reductase: Galf_2540.
* (S)-4-Amino-5-oxopentanoate <=> 5-Aminolevulinate. 5-Aminolevulinate <=> (S)-4-Amino-5-oxopentanoate (R02272, EC 5.4.3.8). Catalysed by glutamate-1-semialdehyde 2,1-aminomutase: Galf_0153.
* 5-Aminolevulinate <=> Porphobilinogen. 2 5-Aminolevulinate <=> Porphobilinogen + 2 H2O (R00036, EC 4.2.1.24). Catalysed by porphobilinogen synthase: Galf_0155.
* Porphobilinogen <=> Hydroxymethylbilane. 4 Porphobilinogen + H2O <=> Hydroxymethylbilane + 4 Ammonia (R00084, EC 2.5.1.61). Catalysed by hydroxymethylbilane synthase: Galf_2511.
* Hydroxymethylbilane <=> Uroporphyrinogen III. Hydroxymethylbilane <=> Uroporphyrinogen III + H2O (R03165, EC 4.2.1.75). Catalysed by uroporphyrinogen-III synthase: Galf_2510.
* Uroporphyrinogen III <=> Precorrin 2. 2 S-Adenosyl-L-methionine + Uroporphyrinogen III <=> 2 S-Adenosyl-L-homocysteine + Precorrin 2 (R03194, EC 2.1.1.107). Catalysed by uroporphyrin-III C-methyltransferase / precorrin-2 dehydrogenase / sirohydrochlorin ferrochelatase: Galf_1602; uroporphyrin-III C-methyltransferase: Galf_2509.
* Precorrin 2 <=> Sirohydrochlorin. Precorrin 2 + NAD+ <=> Sirohydrochlorin + NADH + H+ (R03947, EC 1.3.1.76). Catalysed by uroporphyrin-III C-methyltransferase / precorrin-2 dehydrogenase / sirohydrochlorin ferrochelatase: Galf_1602.
* 3-Phospho-D-glycerate <=> 3-Phosphonooxypyruvate. 3-Phospho-D-glycerate + NAD+ <=> 3-Phosphonooxypyruvate + NADH + H+ (R01513, EC 1.1.1.95). Catalysed by D-3-phosphoglycerate dehydrogenase / 2-oxoglutarate reductase: Galf_1138.
* D-Fructose 6-phosphate <=> D-Erythrose 4-phosphate. D-Fructose 6-phosphate + Orthophosphate <=> Acetyl phosphate + D-Erythrose 4-phosphate + H2O (R00761, EC 4.1.2.22). Catalysed by xylulose-5-phosphate/fructose-6-phosphate phosphoketolase: Galf_1757.
* D-Fructose 6-phosphate <=> D-Fructose 1,6-bisphosphate. Diphosphate + D-Fructose 6-phosphate <=> Orthophosphate + D-Fructose 1,6-bisphosphate (R00764, EC 2.7.1.90). Catalysed by ATP-dependent phosphofructokinase / diphosphate-dependent phosphofructokinase: Galf_1238, Galf_1572.
* D-Ribose 5-phosphate <=> 5-Phospho-alpha-D-ribose 1-diphosphate. ATP + D-Ribose 5-phosphate <=> AMP + 5-Phospho-alpha-D-ribose 1-diphosphate (R01049, EC 2.7.6.1). Catalysed by ribose-phosphate pyrophosphokinase: Galf_0477.
* D-Lysine <=> 6-Amino-2-oxohexanoate. D-Lysine + 2-Oxo acid <=> 6-Amino-2-oxohexanoate + D-Amino acid (R02851, EC 2.6.1.21). Catalysed by D-alanine transaminase: Galf_2080.
* L-Serine <=> O-Acetyl-L-serine. L-Serine + Acetyl-CoA <=> O-Acetyl-L-serine + CoA (R00586, EC 2.3.1.30). Catalysed by serine O-acetyltransferase: Galf_0642.
* Hydrogen sulfide + O-Acetyl-L-serine <=> Acetate + L-Cysteine. O-Acetyl-L-serine + Hydrogen sulfide <=> L-Cysteine + Acetate (R00897, EC 2.5.1.47). Catalysed by cysteine synthase: Galf_0586.
* L-Serine <=> 5,10-Methylenetetrahydromethanopterin. L-Serine + 5,6,7,8-Tetrahydromethanopterin <=> 5,10-Methylenetetrahydromethanopterin + Glycine + H2O (R09099, EC 2.1.2.1). Catalysed by glycine hydroxymethyltransferase: Galf_0904, Galf_2348.
* 2-Phospho-D-glycerate <=> 3-Phospho-D-glycerate (R01518, EC 5.4.2.12). Catalysed by 2,3-bisphosphoglycerate-independent phosphoglycerate mutase: Galf_0212.
* alpha-D-Glucose 6-phosphate <=> beta-D-Fructose 6-phosphate (R02740, EC 5.3.1.9). Catalysed by glucose-6-phosphate isomerase: Galf_1368.
* 4-Hydroxybenzoate <=> Phenol. 4-Hydroxybenzoate <=> Phenol + CO2 (R01238, EC 4.1.1.61). Catalysed by flavin prenyltransferase: Galf_0287.
* L-Aspartate 4-semialdehyde <=> (2S,4S)-4-Hydroxy-2,3,4,5-tetrahydrodipicolinate. L-Aspartate 4-semialdehyde + Pyruvate <=> (2S,4S)-4-Hydroxy-2,3,4,5-tetrahydrodipicolinate + H2O (R10147, EC 4.3.3.7). Catalysed by 4-hydroxy-tetrahydrodipicolinate synthase: Galf_2201.
* 3-Hydroxypimeloyl-CoA <=> 3-Oxopimeloyl-CoA. 3-Hydroxypimeloyl-CoA + NAD+ <=> 3-Oxopimeloyl-CoA + NADH + H+ (R05305, EC 1.1.1.35). Catalysed by 3-hydroxyacyl-CoA dehydrogenase: Galf_1860.
* 3-Oxopimeloyl-CoA <=> Glutaryl-CoA. 3-Oxopimeloyl-CoA + CoA <=> Glutaryl-CoA + Acetyl-CoA (R05586, EC 2.3.1.16). Catalysed by acetyl-CoA acyltransferase: Galf_1859.
* Ammonia <=> L-Glutamine. ATP + L-Glutamate + Ammonia <=> ADP + Orthophosphate + L-Glutamine (R00253, EC 6.3.1.2). Catalysed by glutamine synthetase: Galf_0051.
* 3'-Phosphoadenylyl sulfate <=> Adenylyl sulfate. 3'-Phosphoadenylyl sulfate + H2O <=> Adenylyl sulfate + Orthophosphate (R00508, EC 3.1.3.7). Catalysed by 3'(2'), 5'-bisphosphate nucleotidase: Galf_1167.
* O-Succinyl-L-homoserine + Hydrogen sulfide <=> L-Homocysteine + Succinate (R01288, EC 2.5.1.-). Catalysed by O-succinylhomoserine sulfhydrylase: Galf_0506.
* Hydrogen sulfide <=> Polysulfide. n Hydrogen sulfide + n Quinone <=> Polysulfide + n Hydroquinone (R10152, EC 1.8.5.4). Catalysed by sulfide:quinone oxidoreductase: Galf_0214.
* Thiosulfate <=> Sulfite. Thiosulfate + Cyanide ion <=> Sulfite + Thiocyanate (R01931, EC 2.8.1.1). Catalysed by thiosulfate sulfurtransferase: Galf_2371.
* D-Glucose 1-phosphate <=> UDP-glucose. UTP + D-Glucose 1-phosphate <=> Diphosphate + UDP-glucose (R00289, EC 2.7.7.9). Catalysed by UTP--glucose-1-phosphate uridylyltransferase: Galf_1200; UTP---glucose-1-phosphate uridylyltransferase: Galf_1165.
* UDP-glucose <=> UDP-glucuronate. UDP-glucose + H2O + 2 NAD+ <=> UDP-glucuronate + 2 NADH + 2 H+ (R00286, EC 1.1.1.22). Catalysed by UDPglucose 6-dehydrogenase: Galf_1166.
* O-Phospho-L-serine <=> L-Serine. O-Phospho-L-serine + H2O <=> L-Serine + Orthophosphate (R00582, EC 3.1.3.3). Catalysed by phosphoserine phosphatase: Galf_2010.
* D-Fructose 1-phosphate <=> Glycerone phosphate. D-Fructose 1-phosphate <=> Glycerone phosphate + D-Glyceraldehyde (R02568, EC 4.1.2.13). Catalysed by fructose-bisphosphate aldolase, class II: Galf_0032; fructose-bisphosphate aldolase, class I: Galf_1709.
* beta-D-Glucose <=> beta-D-Glucose 6-phosphate. ATP + beta-D-Glucose <=> ADP + beta-D-Glucose 6-phosphate (R01600, EC 2.7.1.2). Catalysed by glucokinase: Galf_1325, Galf_1907.
* alpha-D-Glucose <=> alpha-D-Glucose 6-phosphate. ATP + alpha-D-Glucose <=> ADP + alpha-D-Glucose 6-phosphate (R01786, EC 2.7.1.2). Catalysed by glucokinase: Galf_1325, Galf_1907.
* D-Glucose 1-phosphate <=> alpha-D-Glucose 6-phosphate (R00959, EC 5.4.2.2). Catalysed by phosphoglucomutase: Galf_2505; phosphomannomutase / phosphoglucomutase: Galf_0512.
* L-Homoserine <=> O-Phospho-L-homoserine. ATP + L-Homoserine <=> ADP + O-Phospho-L-homoserine (R01771, EC 2.7.1.39). Catalysed by homoserine kinase type II: Galf_0185.
* O-Phospho-L-homoserine <=> L-Threonine. O-Phospho-L-homoserine + H2O <=> L-Threonine + Orthophosphate (R01466, EC 4.2.3.1). Catalysed by threonine synthase: Galf_1819.
* L-Homoserine <=> L-Aspartate 4-semialdehyde. L-Homoserine + NAD+ <=> L-Aspartate 4-semialdehyde + NADH + H+ (R01773, EC 1.1.1.3). Catalysed by homoserine dehydrogenase: Galf_1820.
* L-Homoserine <=> L-Aspartate 4-semialdehyde. L-Homoserine + NADP+ <=> L-Aspartate 4-semialdehyde + NADPH + H+ (R01775, EC 1.1.1.3). Catalysed by homoserine dehydrogenase: Galf_1820.
* L-Homoserine <=> O-Succinyl-L-homoserine. Succinyl-CoA + L-Homoserine <=> CoA + O-Succinyl-L-homoserine (R01777, EC 2.3.1.46). Catalysed by homoserine O-acetyltransferase/O-succinyltransferase: Galf_0124.
* N-Succinyl-LL-2,6-diaminoheptanedioate <=> LL-2,6-Diaminoheptanedioate. N-Succinyl-LL-2,6-diaminoheptanedioate + H2O <=> Succinate + LL-2,6-Diaminoheptanedioate (R02734, EC 3.5.1.18). Catalysed by succinyl-diaminopimelate desuccinylase: Galf_1729.
* LL-2,6-Diaminoheptanedioate <=> meso-2,6-Diaminoheptanedioate (R02735, EC 5.1.1.7). Catalysed by diaminopimelate epimerase: Galf_2686.
* meso-2,6-Diaminoheptanedioate <=> L-Lysine. meso-2,6-Diaminoheptanedioate <=> L-Lysine + CO2 (R00451, EC 4.1.1.20). Catalysed by diaminopimelate decarboxylase: Galf_2094.
* L-Fuculose 1-phosphate <=> (S)-Lactaldehyde + Glycerone phosphate. L-Fuculose 1-phosphate <=> Glycerone phosphate + (S)-Lactaldehyde (R02262, EC 4.1.2.17). Catalysed by L-fuculose-phosphate aldolase: Galf_0619.
* 7-Methyl-3-oxo-6-octenoyl-CoA <=> 5-Methylhex-4-enoyl-CoA + Acetyl-CoA. 7-Methyl-3-oxo-6-octenoyl-CoA + CoA <=> 5-Methylhex-4-enoyl-CoA + Acetyl-CoA (R08091, EC 2.3.1.16). Catalysed by acetyl-CoA acyltransferase: Galf_1859.
* 5-Methyl-3-oxo-4-hexenoyl-CoA <=> 3-Methylcrotonyl-CoA. 5-Methyl-3-oxo-4-hexenoyl-CoA + CoA <=> 3-Methylcrotonyl-CoA + Acetyl-CoA (R08095, EC 2.3.1.16). Catalysed by acetyl-CoA acyltransferase: Galf_1859.
* O-Phospho-L-serine <=> 3-Phosphonooxypyruvate. O-Phospho-L-serine + 2-Oxoglutarate <=> 3-Phosphonooxypyruvate + L-Glutamate (R04173, EC 2.6.1.52). Catalysed by phosphoserine aminotransferase: Galf_1137.
* 2,3,4,5-Tetrahydrodipicolinate <=> (2S,4S)-4-Hydroxy-2,3,4,5-tetrahydrodipicolinate. 2,3,4,5-Tetrahydrodipicolinate + NAD+ + H2O <=> (2S,4S)-4-Hydroxy-2,3,4,5-tetrahydrodipicolinate + NADH + H+ (R04198, EC 1.17.1.8). Catalysed by 4-hydroxy-tetrahydrodipicolinate reductase: Galf_0798, Galf_1660, Galf_2152.
* 2,3,4,5-Tetrahydrodipicolinate <=> (2S,4S)-4-Hydroxy-2,3,4,5-tetrahydrodipicolinate. 2,3,4,5-Tetrahydrodipicolinate + NADP+ + H2O <=> (2S,4S)-4-Hydroxy-2,3,4,5-tetrahydrodipicolinate + NADPH + H+ (R04199, EC 1.17.1.8). Catalysed by 4-hydroxy-tetrahydrodipicolinate reductase: Galf_0798, Galf_1660, Galf_2152.
* 2,3,4,5-Tetrahydrodipicolinate <=> N-Succinyl-2-L-amino-6-oxoheptanedioate. Succinyl-CoA + 2,3,4,5-Tetrahydrodipicolinate + H2O <=> CoA + N-Succinyl-2-L-amino-6-oxoheptanedioate (R04365, EC 2.3.1.117). Catalysed by 2,3,4,5-tetrahydropyridine-2,6-dicarboxylate N-succinyltransferase: Galf_1726.
* N-Succinyl-LL-2,6-diaminoheptanedioate <=> N-Succinyl-2-L-amino-6-oxoheptanedioate. N-Succinyl-LL-2,6-diaminoheptanedioate + 2-Oxoglutarate <=> N-Succinyl-2-L-amino-6-oxoheptanedioate + L-Glutamate (R04475, EC 2.6.1.17). Catalysed by acetylornithine/N-succinyldiaminopimelate aminotransferase: Galf_1515, Galf_1990; N-succinyldiaminopimelate aminotransferase: Galf_1725.
* Benzoylacetyl-CoA <=> Benzoyl-CoA. Benzoylacetyl-CoA + CoA <=> Benzoyl-CoA + Acetyl-CoA (R05506, EC 2.3.1.16). Catalysed by acetyl-CoA acyltransferase: Galf_1859.
* Urea-1-carboxylate <=> CO2. Urea-1-carboxylate + H2O <=> 2 CO2 + 2 Ammonia (R00005, EC 3.5.1.54). Catalysed by allophanate hydrolase: Galf_0782.
* Trinitrotoluene <=> 4-Hydroxylamino-2,6-dinitrotoluene. Trinitrotoluene + 2 NADPH + 2 H+ <=> 4-Hydroxylamino-2,6-dinitrotoluene + 2 NADP+ + H2O (R08014, EC 1.-.-.-). Catalysed by N-ethylmaleimide reductase: Galf_1387.
* 2,4-Diamino-6-nitrotoluene <=> 2,4-Diamino-6-hydroxylaminotoluene (R08034, EC 1.2.7.1). Catalysed by pyruvate ferredoxin oxidoreductase alpha subunit: Galf_0061; pyruvate ferredoxin oxidoreductase beta subunit: Galf_0060; pyruvate ferredoxin oxidoreductase gamma subunit: Galf_0062.
* Trinitrotoluene <=> 4-Hydroxylamino-2,6-dinitrotoluene. Trinitrotoluene + 2 NADH + 2 H+ <=> 4-Hydroxylamino-2,6-dinitrotoluene + 2 NAD+ + H2O (R08017, EC 1.-.-.-). Catalysed by N-ethylmaleimide reductase: Galf_1387.
* Trinitrotoluene <=> 2-Hydroxylamino-4,6-dinitrotoluene. Trinitrotoluene + 2 NADH + 2 H+ <=> 2-Hydroxylamino-4,6-dinitrotoluene + 2 NAD+ + H2O (R08042, EC 1.-.-.-). Catalysed by N-ethylmaleimide reductase: Galf_1387.
* 3,24-Dioxocholest-4-en-26-oyl-CoA <=> 3-Oxochol-4-en-24-oyl-CoA. 3,24-Dioxocholest-4-en-26-oyl-CoA + CoA <=> 3-Oxochol-4-en-24-oyl-CoA + Propanoyl-CoA (R13467, EC 2.3.1.16). Catalysed by acetyl-CoA acyltransferase: Galf_1859.
* 3,22-Dioxochol-4-en-24-oyl-CoA <=> 3-Oxopregnene-20-carboxyl-CoA. 3,22-Dioxochol-4-en-24-oyl-CoA + CoA <=> 3-Oxopregnene-20-carboxyl-CoA + Acetyl-CoA (R13471, EC 2.3.1.16). Catalysed by acetyl-CoA acyltransferase: Galf_1859.
* 3-[(3aS,4S,5R,7aS)-5-Hydroxy-7a-methyl-1-oxooctahydro-1H-inden-4-yl]-3-oxopropanoyl-CoA <=> (3aS,4S,5R,7aS)-5-Hydroxy-7a-methyl-1-oxooctahydro-1H-indene-4-carboxyl-CoA + Acetyl-CoA. 3-[(3aS,4S,5R,7aS)-5-Hydroxy-7a-methyl-1-oxooctahydro-1H-inden-4-yl]-3-oxopropanoyl-CoA + CoA <=> (3aS,4S,5R,7aS)-5-Hydroxy-7a-methyl-1-oxooctahydro-1H-indene-4-carboxyl-CoA + Acetyl-CoA (R13479, EC 2.3.1.16). Catalysed by acetyl-CoA acyltransferase: Galf_1859.
* 9-Carboxy-6-methyl-3,7-dioxononanoyl-CoA <=> 7-Carboxy-4-methyl-5-oxoheptanoyl-CoA. 9-Carboxy-6-methyl-3,7-dioxononanoyl-CoA + CoA <=> 7-Carboxy-4-methyl-5-oxoheptanoyl-CoA + Acetyl-CoA (R13483, EC 2.3.1.16). Catalysed by acetyl-CoA acyltransferase: Galf_1859.
* Guanidine <=> Carboxyguanidine. ATP + Guanidine + HCO3- <=> ADP + Orthophosphate + Carboxyguanidine (R13626, EC 6.3.4.26). Catalysed by urea/guanidine carboxylase: Galf_0781.
* Carboxyguanidine <=> Urea-1-carboxylate. Carboxyguanidine + H2O <=> Urea-1-carboxylate + Ammonia (R13628, EC 3.5.1.140). Catalysed by carboxyguanidine deiminase: Galf_0779; carboxyguanidine deiminase: Galf_0780.

Other genes on the map
* Galf_0649: ferredoxin, 2Fe-2S type, ISC system [K04755]

The pathway described above: Microbial metabolism in diverse environments - Gallionella capsiferriformans
KEGG pathway gca01120
Class: Pathway map

Modules complete in this genome
* Pentose phosphate pathway (Pentose phosphate cycle) (M00004)
* Pentose phosphate pathway, oxidative phase, glucose-6P => ribulose-5P (M00006)
* Pentose phosphate pathway, non-oxidative phase, fructose-6P => ribose-5P (M00007)
* CAM (Crassulacean acid metabolism), dark (M00168)
* Reductive pentose phosphate cycle (Calvin cycle) (M00165)
* Methylcitrate cycle (M00982)

Related pathways
* Glycolysis / Gluconeogenesis; Citrate cycle (TCA cycle); Pentose phosphate pathway; Fructose and mannose metabolism; Purine metabolism; Glycine, serine and threonine metabolism; Lysine biosynthesis; Lysine degradation; Tyrosine metabolism; Phenylalanine metabolism; Benzoate degradation; Phosphonate and phosphinate metabolism; Inositol phosphate metabolism; Pyruvate metabolism; Glyoxylate and dicarboxylate metabolism; Nitrotoluene degradation; Methane metabolism; Carbon fixation by Calvin cycle; Other carbon fixation pathways; Vitamin B6 metabolism; Nicotinate and nicotinamide metabolism; Atrazine degradation; Pinene, camphor and geraniol degradation; Nitrogen metabolism; Sulfur metabolism
